One subsystem of Path2Models BMID000000141587, a genome-scale metabolic model of Corynebacterium diphtheriae (strain BH8): 16 reactions and 18 genes.
The model assigns no subsystems; reactions are grouped by the KEGG pathway of their KEGG reaction, so a group may be only a fragment of its pathway. Arrows are two-way because the pipeline did not curate directions.

reaction | equation | compartment | EC | gene rule | PMID
alpha-D-Glucose 1-phosphate 1,6-phosphomutase | alpha-D-glucose 6-phosphate(2-) <=> alpha-D-glucose 1-phosphate(2-) | intracellular | 5.4.2.10, 5.4.2.2, 5.4.2.5, 5.4.2.6, 5.4.2.8 | CDBH8_1846 or MetaCyc_GHAI_1893_MONOMER | -
UTP:alpha-D-glucose-1-phosphate uridylyltransferase | H(+) + diphosphate(3-) + UDP-D-glucose(2-) <=> H(+) + UTP (3-) + alpha-D-glucose 1-phosphate(2-) | intracellular | 2.7.7.9 | CDBH8_0820 or MetaCyc_GHAI_842_MONOMER | -
UDP-glucose:alpha-D-galactose-1-phosphate uridylyltransferase | alpha-D-galactose 1-phosphate(2-) + UDP-D-glucose(2-) <=> alpha-D-glucose 1-phosphate(2-) + UDP-alpha-D-galactose | intracellular | 2.7.7.12 | CDBH8_0986 or MetaCyc_GHAI_1009_MONOMER | -
UDP-glucose 4-epimerase | UDP-D-glucose(2-) <=> UDP-alpha-D-galactose | intracellular | 5.1.3.2 | CDBH8_1409 or MetaCyc_GHAI_1449_MONOMER | -
UTP:alpha-D-galactose-1-phosphate uridylyltransferase | H(+) + diphosphate(3-) + UDP-alpha-D-galactose <=> H(+) + UTP (3-) + alpha-D-galactose 1-phosphate(2-) | intracellular | 2.7.7.10 | CDBH8_0986 or MetaCyc_GHAI_1009_MONOMER | -
ATP:D-galactose 1-phosphotransferase | H(+) + alpha-D-galactose 1-phosphate(2-) + ADP <=> ATP + D-galactopyranose | intracellular | 2.7.1.6 | CDBH8_0987 or CDBH8_1647 | -
UTP:D-Tagatose 6-phosphate 1-phosphotransferase | 2 H(+) + D-tagatose 1,6-bisphosphate + UDP <=> UTP (3-) + D-tagatofuranose 6-phosphate(2-) | intracellular | 2.7.1.11 | CDBH8_1067 | -
ATP:D-tagatose-6-phosphate 1-phosphotransferase | H(+) + D-tagatose 1,6-bisphosphate + ADP <=> ATP + D-tagatofuranose 6-phosphate(2-) | intracellular | 2.7.1.11, 2.7.1.144, 2.7.1.145, 2.7.1.56 | CDBH8_1067 | -
CTP:D-Tagatose 6-phosphate 1-phosphotransferase | 2 H(+) + D-tagatose 1,6-bisphosphate + CDP <=> CTP(3-) + D-tagatofuranose 6-phosphate(2-) | intracellular | 2.7.1.11 | CDBH8_1067 | -
ITP:D-Tagatose 6-phosphate 1-phosphotransferase | 2 H(+) + D-tagatose 1,6-bisphosphate + IDP <=> ITP(3-) + D-tagatofuranose 6-phosphate(2-) | intracellular | 2.7.1.11 | CDBH8_1067 | -
UDP-D-galactopyranose furanomutase | UDP-alpha-D-galactose <=> UDP-alpha-D-galactofuranose | intracellular | 5.4.99.9 | MetaCyc_GHAI_2237_MONOMER | -
ATP:alpha-D-glucose 6-phosphotransferase | H(+) + alpha-D-glucose 6-phosphate(2-) + ADP <=> ATP + alpha-D-glucose | intracellular | 2.7.1.1, 2.7.1.2 | CDBH8_0471 or CDBH8_1605 or CDBH8_1399 | -
alpha-D-Glucose 6-phosphate phosphohydrolase | H2O + alpha-D-glucose 6-phosphate(2-) <=> phosphate + alpha-D-glucose | intracellular | 3.1.3.9 | CDBH8_0471 or CDBH8_1399 or CDBH8_1605 | -
Stachyose fructohydrolase | stachyose + H2O <=> beta-D-fructofuranose + manninotriose | intracellular | 3.2.1.26 | CDBH8_0958 or CDBH8_2203 | -
sucrose glucohydrolase | sucrose + H2O <=> beta-D-fructofuranose + D-glucopyranose | intracellular | 3.2.1.10, 3.2.1.20, 3.2.1.26, 3.2.1.48 | CDBH8_0484 | -
Raffinose fructohydrolase | H2O + raffinose <=> melibiose + beta-D-fructofuranose | intracellular | 3.2.1.26 | CDBH8_0958 or CDBH8_2203 | -

Subsystem: Galactose metabolism